Folate biosynthesis in Parvibaculum lavamentivorans (strain DS-1 / DSM 13023 / NCIMB 13966)
Subsystem of Path2Models BMID000000141938, a genome-scale metabolic model of Parvibaculum lavamentivorans (strain DS-1 / DSM 13023 / NCIMB 13966). It holds 28 reactions and 28 genes.
The model assigns no subsystems; reactions are grouped by the KEGG pathway of their KEGG reaction, so a group may be only a fragment of its pathway. Arrows are two-way because the pipeline did not curate directions.

1. dihydrofolate:NAD+ oxidoreductase (MNXR14999_i), EC 1.5.1.3
   H(+) + NADH(2-) + folate <-> dihydrofolate(2-) + NAD(+)  (intracellular)
   Genes: Plav_2449

2. 5,6,7,8-tetrahydrofolate:NAD+ oxidoreductase (MNXR14705_i), EC 1.5.1.3
   H(+) + NADH(2-) + dihydrofolate(2-) <-> (6S)-5,6,7,8-tetrahydrofolate + NAD(+)  (intracellular)
   Genes: Plav_2449

3. 5,6,7,8-tetrahydrofolate:NAD+ oxidoreductase (MNXR14706_i), EC 1.5.1.3
   2 H(+) + 2 NADH(2-) + folate <-> (6S)-5,6,7,8-tetrahydrofolate + 2 NAD(+)  (intracellular)
   Genes: Plav_2449

4. 5,6,7,8-tetrahydrofolate:NADP+ oxidoreductase (MNXR1561_i), EC 1.5.1.3
   H(+) + dihydrofolate(2-) + NADPH <-> NADP(+) + (6S)-5,6,7,8-tetrahydrofolate  (intracellular)
   Genes: Plav_2449 or MetaCyc_GHQA_2477_MONOMER

5. dihydrofolate:NADP+ oxidoreductase (MNXR2269_i), EC 1.5.1.3
   H(+) + NADPH + folate <-> dihydrofolate(2-) + NADP(+)  (intracellular)
   Genes: Plav_2449

6. 7,8-dihydropteroate:L-glutamate ligase (ADP-forming) (MNXR32670_i), EC 6.3.2.12, 6.3.2.17
   H(+) + dihydrofolate(2-) + ADP + phosphate <-> ATP + L-glutamate + 7,8-dihydropteroate  (intracellular)
   Genes: Plav_0140 or MetaCyc_GHQA_141_MONOMER

7. 2-amino-4-hydroxy-6-hydroxymethyl-7,8-dihydropteridine-diphosphate:4-aminobenzoate 2-amino-4-hydroxydihydropteridine-6-methenyltransferase (MNXR55231_i), EC 2.5.1.15
   2-Amino-4-hydroxy-6-hydroxymethyl-7,8-dihydropteridine diphosphate + 4-aminobenzoate <-> diphosphate(3-) + 7,8-dihydropteroate  (intracellular)
   Genes: Plav_2130 or MetaCyc_GHQA_2156_MONOMER

8. 2-amino-4-hydroxy-6-hydroxymethyl-7,8-dihydropteridine:4-aminobenzoate 2-amino-4-hydroxydihydropteridine-6-methenyltransferase (MNXR1587_i), EC 2.5.1.15
   H2O + 7,8-dihydropteroate <-> 4-aminobenzoate + 2-amino-6-(hydroxymethyl)-7,8-dihydropteridin-4-ol  (intracellular)
   Genes: Plav_2130

9. ATP:2-amino-4-hydroxy-6-hydroxymethyl-7,8-dihydropteridine 6'-pyrophosphotransferase (MNXR55638_i), EC 2.7.6.3
   H(+) + 2-Amino-4-hydroxy-6-hydroxymethyl-7,8-dihydropteridine diphosphate + AMP <-> ATP + 2-amino-6-(hydroxymethyl)-7,8-dihydropteridin-4-ol  (intracellular)
   Genes: Plav_2866 or MetaCyc_GHQA_2902_MONOMER

10. 2-amino-4-hydroxy-6-(D-erythro-1,2,3-trihydroxypropyl)-7,8-dihydropteridine glycolaldehyde-lyase (MNXR1567_i), EC 4.1.2.25
   7,8-dihydroneopterin <-> glycolaldehyde + 2-amino-6-(hydroxymethyl)-7,8-dihydropteridin-4-ol  (intracellular)
   Genes: Plav_2277 or MetaCyc_GHQA_2305_MONOMER

11. 4-amino-4-deoxychorismate pyruvate-lyase (MNXR467_i), EC 4.1.3.38
   H(+) + pyruvate + 4-aminobenzoate <-> 4-amino-4-deoxychorismate(1-)  (intracellular)
   Genes: MetaCyc_GHQA_3402_MONOMER

12. chorismate:L-glutamine aminotransferase (MNXR30623_i), EC 2.6.1.85
   chorismate(2-) + L-glutamine zwitterion <-> 4-amino-4-deoxychorismate(1-) + L-glutamate  (intracellular)
   Genes: Plav_1563 or Plav_1564 or MetaCyc_GHQA_509_MONOMER or MetaCyc_GHQA_1385_MONOMER

13. Tetrahydrofolyl-[Glu](n):L-glutamate gamma-ligase (ADP-forming) (MNXR36005_i), EC 6.3.2.17
   Tetrahydrofolyl-[Glu](n) + ATP + L-glutamate <-> Tetrahydrofolyl-[Glu](n) + ADP + phosphate  (intracellular)
   Genes: Plav_0140

14. Tetrahydrofolate:L-glutamate gamma-ligase (ADP-forming) (MNXR55940_i), EC 6.3.2.17
   ATP + (6S)-5,6,7,8-tetrahydrofolate + L-glutamate <-> a tetrahydrofolate-glutamate + ADP + phosphate  (intracellular)
   Genes: Plav_0140

15. GTP 8,9-lyase (cyclic pyranopterin monophosphate-forming) (MNXR61132_i), EC 4.1.99.18
   H2O + GTP <-> diphosphate(3-) + cyclic pyranopterin monophosphate hydrate  (intracellular)
   Genes: Plav_2703 or Plav_3176

16. R09395 (MNXR61133_i)
   cyclic pyranopterin monophosphate hydrate + 2 a sulfur acceptor <-> Molybdopterin  (intracellular)
   Genes: Plav_2273 or Plav_2274

17. R04638 (MNXR1717_i), EC 3.6.1.-, 3.6.1.n4
   H2O + 7,8-dihydroneopterin 3'-triphosphate(4-) <-> H(+) + diphosphate(3-) + 7,8-dihydroneopterin 3'-phosphate(2-)  (intracellular)

18. R04621 (MNXR1716_i), EC 3.6.1.-
   phosphate + 7,8-dihydroneopterin <-> 7,8-dihydroneopterin 3'-phosphate(2-) + H2O  (intracellular)

19. 5,6,7,8-tetrahydrofolate:NADP+ oxidoreductase (MNXR14707_i), EC 1.5.1.3
   2 H(+) + 2 NADPH + folate <-> 2 NADP(+) + (6S)-5,6,7,8-tetrahydrofolate  (intracellular)
   Genes: Plav_2449

20. 7-aminomethyl-7-carbaguanine:NADP+ oxidoreductase (MNXR8748_i), EC 1.7.1.13
   3 H(+) + 7-cyano-7-deazaguanine + 2 NADPH <-> 7-ammoniomethyl-7-deazaguanine + 2 NADP(+)  (intracellular)
   Genes: Plav_3151 or MetaCyc_GHQA_3195_MONOMER

21. GTP 8,9-hydrolase (MNXR59148_i), EC 3.5.4.16
   H(+) + H2O + GTP <-> Formamidopyrimidine nucleoside triphosphate  (intracellular)
   Genes: Plav_2664

22. formamidopyrimidine nucleoside triphosphate amidohydrolase (MNXR59764_i), EC 3.5.4.16
   H2O + Formamidopyrimidine nucleoside triphosphate <-> 2 H(+) + formate + triaminopyrimidine triphosphate  (intracellular)
   Genes: Plav_2664

23. 2,5-Diaminopyrimidine nucleoside triphosphate mutase (MNXR59765_i), EC 3.5.4.16
   H(+) + triaminopyrimidine triphosphate <-> 2,5-Diamino-6-(5'-triphosphoryl-3',4'-trihydroxy-2'-oxopentyl)- amino-4-oxopyrimidine  (intracellular)
   Genes: Plav_2664

24. 2-Amino-4-hydroxy-6-(erythro-1,2,3-trihydroxypropyl) dihydropteridine triphosphate hydrolase (MNXR59688_i), EC 3.5.4.16
   H(+) + H2O + 7,8-dihydroneopterin 3'-triphosphate(4-) <-> 2,5-Diamino-6-(5'-triphosphoryl-3',4'-trihydroxy-2'-oxopentyl)- amino-4-oxopyrimidine  (intracellular)
   Genes: Plav_2664

25. 7-carboxy-7-carbaguanine:ammonia ligase (ADP-forming) (MNXR19155_i), EC 6.3.4.20
   H(+) + H2O + 7-cyano-7-deazaguanine + ADP + phosphate <-> NH4(+) + ATP + 7-carboxy-7-deazaguanine  (intracellular)
   Genes: Plav_0335 or Plav_3148

26. 2-Amino-4-hydroxy-6-(erythro-1,2,3-trihydroxypropyl) dihydropteridine triphosphate phosphohydrolase (alkaline optimum) (MNXR603_i), EC 3.1.3.1
   3 H2O + 7,8-dihydroneopterin 3'-triphosphate(4-) <-> 2 H(+) + 3 phosphate + 7,8-dihydroneopterin  (intracellular)
   Genes: Plav_0979 or Plav_3044

27. 2-amino-4-hydroxy-6-(erythro-1,2,3-trihydroxypropyl) dihydropteridine triphosphate lyase (MNXR4511_i), EC 4.2.3.12
   H(+) + triphosphate(4-) + 6-pyruvoyl-5,6,7,8-tetrahydropterin <-> H(+) + 7,8-dihydroneopterin 3'-triphosphate(4-)  (intracellular)
   Genes: Plav_3150 or MetaCyc_GHQA_3194_MONOMER

28. 7,8-dihydroneopterin 3'-triphosphate acetaldehyde-lyase (6-carboxy-5,6,7,8-tetrahydropterin and triphosphate-forming) (MNXR19140_i), EC 4.1.2.50
   H(+) + H2O + 7,8-dihydroneopterin 3'-triphosphate(4-) <-> 2 H(+) + 6-carboxy-5,6,7,8-tetrahydropterin + triphosphate(4-) + acetaldehyde  (intracellular)
   Genes: Plav_3150

Genes: Plav_2449, MetaCyc_GHQA_2477_MONOMER, Plav_1563, Plav_1564, MetaCyc_GHQA_509_MONOMER, MetaCyc_GHQA_1385_MONOMER, Plav_0140, MetaCyc_GHQA_141_MONOMER, Plav_2130, MetaCyc_GHQA_2156_MONOMER, Plav_2866, MetaCyc_GHQA_2902_MONOMER, Plav_2277, MetaCyc_GHQA_2305_MONOMER, Plav_2664, Plav_0979, Plav_3044, Plav_3150, MetaCyc_GHQA_3194_MONOMER, Plav_2703, Plav_3176, Plav_2273, Plav_2274, Plav_0335, Plav_3148, Plav_3151, MetaCyc_GHQA_3195_MONOMER, MetaCyc_GHQA_3402_MONOMER